One subsystem of 2702.507 (emmamglass/bacterialvaginosis_interactions), a genome-scale metabolic model of Gardnerella vaginalis: 3 reactions and 5 genes.
The model file names no subsystems; reactions are grouped by the subsystem or pathway that their identifiers have in BiGG, VMH, KEGG or MetaCyc, so a group may be only a fragment of its pathway.
Gene identifiers with a prefix, such as gvg:HMPREF0421_20490, appear to be sequence matches in KEGG and can belong to other species.

1. Glutamate Racemase, EC 5.1.1.3
   L-Glutamate <-> D-Glutamate  (cytosol)
   Genes: gvg:HMPREF0421_20490

2. UDP-N-acetylmuramoyl-L-alanine:D-glutamate ligase(ADP-forming), EC 6.3.2.9
   UDP-N-acetylmuramoyl-L-alanine + ATP + D-Glutamate -> UDP-N-acetylmuramoyl-L-alanyl-D-glutamate + ADP + Phosphate + H+  (cytosol)
   Genes: gvg:HMPREF0421_20472 or jli:EXU32_08840

3. UDP-N-acetylmuramate:L-alanine ligase (ADP-forming), EC 6.3.2.8
   UDP-MurNAc + ATP + L-Alanine -> UDP-N-acetylmuramoyl-L-alanine + ADP + Phosphate + H+  (cytosol)
   Genes: gvg:HMPREF0421_20475 or ndk:I601_2734

Subsystem: D-Glutamine and D-glutamate metabolism